AGORA2 Pseudomonas fragi A22: Nucleotide interconversion
Organism: Pseudomonas fragi A22
52 reactions and 30 genes.
Reactions are grouped by the subsystem they have in other AGORA2 strains.

1. Adenylate Kinase (ADK1), EC 2.7.4.3
   AMP + ATP <-> 2 ADP  (cytoplasm)
   Genes: O5G_RS0106505
   Rhea 12976; KEGG R00127; MetaNetX MNXR95450

2. adenylate kinase (Inorganic triphosphate) (ADK2), EC 2.7.4.3
   AMP + triphosphate(5-) <-> ADP + Diphosphate  (cytoplasm)
   Genes: O5G_RS0106505
   MetaNetX MNXR480

3. Adenylate Cyclase (ADNCYC), EC 4.6.1.1
   ATP -> 3,5-cyclic AMP(1-) + Diphosphate  (cytoplasm)
   Genes: O5G_RS23715 or O5G_RS0110775 or O5G_RS0110775 or O5G_RS23715
   Rhea 15392; KEGG R00089; MetaNetX MNXR95444

4. ADPribose Diphosphatase (ADPRDP), EC 3.6.1.13
   ADPribose + Water -> AMP + 2 proton + alpha-D-Ribose 5-phosphate  (cytoplasm)
   Genes: O5G_RS0110115
   MetaNetX MNXR95480

5. Adenylosuccinate Synthase (ADSS), EC 6.3.4.4
   L-aspartate + GTP + IMP -> N6-(1,2-Dicarboxyethyl)-AMP + GDP + 2 proton + hydrogenphosphate  (cytoplasm)
   Genes: O5G_RS0109965
   Rhea 15756; KEGG R01135; MetaNetX MNXR95495

6. AMP nucleosidase (AMPN), EC 3.2.2.4
   AMP + Water -> Adenine + alpha-D-Ribose 5-phosphate  (cytoplasm)
   Genes: O5G_RS0100660
   MetaNetX MNXR68363

7. Purine-Nucleoside Phosphorylase (Adenosine) (PUNP1), EC 2.4.2.1
   Adenosine + hydrogenphosphate <-> Adenine + alpha-D-Ribose 1-phosphate  (cytoplasm)
   Genes: O5G_RS0116065
   Rhea 27645; KEGG R01561; MetaNetX MNXR103343

8. Purine-Nucleoside Phosphorylase (Xanthosine) (PUNP7), EC 2.4.2.-, 2.4.2.1
   hydrogenphosphate + xanthosine <-> alpha-D-Ribose 1-phosphate + Xanthine  (cytoplasm)
   Genes: O5G_RS0116065
   Rhea 27641; KEGG R02297; MetaNetX MNXR103349

9. Ap4A hydrolase (AP4AH), EC 3.6.1.41
   P(1),P(4)-bis(5-adenosyl) tetraphosphate(4-) + Water -> 2 ADP + 2 proton  (cytoplasm)
   Genes: O5G_RS0114310
   MetaNetX MNXR734

10. 3, 5-Bisphosphate Nucleotidase (BPNT), EC 3.1.3.7, 3.1.3.97
   Water + adenosine 3,5-bismonophosphate(4-) -> AMP + hydrogenphosphate  (cytoplasm)
   Genes: O5G_RS0117285
   Rhea 10043; KEGG R00188; MetaNetX MNXR96321

11. Cytidylate Kinase (CMP) (CYTK1), EC 2.7.4.14, 2.7.4.25
   ATP + CMP <-> ADP + CDP  (cytoplasm)
   Genes: O5G_RS0108915
   Rhea 11603; KEGG R00512; MetaNetX MNXR97047

12. Nucleoside-Diphosphate Kinase (ATP:CDP) (NDPK3), EC 2.7.4.6
   ATP + CDP <-> ADP + CTP  (cytoplasm)
   Genes: O5G_RS0102215
   Rhea 25240; KEGG R00570; MetaNetX MNXR101936

13. dCTP deaminase (DCTPD2), EC 3.5.4.13
   CTP + Water + proton -> Ammonium + UTP  (cytoplasm)
   Genes: O5G_RS0102750
   MetaNetX MNXR82167

14. CTP Synthase (NH3) (CTPS1), EC 6.3.4.2
   ATP + Ammonium + UTP -> ADP + CTP + 2 proton + hydrogenphosphate  (cytoplasm)
   Genes: O5G_RS0106285
   Rhea 16600; KEGG R00571; MetaNetX MNXR96944

15. Nucleoside-Diphosphate Kinase (ATP:UDP) (NDPK2), EC 2.7.4.6
   ATP + UDP <-> ADP + UTP  (cytoplasm)
   Genes: O5G_RS0102215
   Rhea 25101; KEGG R00156; MetaNetX MNXR101935

16. Ribonucleoside-Diphosphate Reductase (CDP) (RNDR3), EC 1.17.4.1
   CDP + Reduced thioredoxin -> dCDP + Water + Oxidized thioredoxin  (cytoplasm)
   Genes: O5G_RS0105705 or O5G_RS0105290
   KEGG R02024; MetaNetX MNXR104064

17. Cytidylate Kinase (dCMP) (CYTK2), EC 2.7.4.13, 2.7.4.14, 2.7.4.25
   ATP + dCMP <-> ADP + dCDP  (cytoplasm)
   Genes: O5G_RS0108915
   Rhea 25097; KEGG R01665; MetaNetX MNXR97053

18. Nucleoside-Diphosphate Kinase (ATP:dCDP) (NDPK7), EC 2.7.4.6
   ATP + dCDP <-> ADP + dCTP  (cytoplasm)
   Genes: O5G_RS0102215
   Rhea 27681; KEGG R02326; MetaNetX MNXR101939

19. dCTP deaminase (DCTPD), EC 3.5.4.13
   dCTP + Water + proton -> dUTP + Ammonium  (cytoplasm)
   Genes: O5G_RS0102750
   Rhea 22683; KEGG R02325; MetaNetX MNXR97201

20. Nucleoside-Diphosphate Kinase (ATP:dUDP) (NDPK6), EC 2.7.4.6
   ATP + dUDP <-> ADP + dUTP  (cytoplasm)
   Genes: O5G_RS0102215
   Rhea 28585; KEGG R02331; MetaNetX MNXR101938

21. Deoxyguanylate Kinase (dGMP:ATP) (DGK1), EC 2.7.4.12, 2.7.4.13, 2.7.4.8
   ATP + dGMP <-> ADP + dGDP  (cytoplasm)
   Genes: O5G_RS0105570 or O5G_RS0115950
   Rhea 12700; KEGG R02090; MetaNetX MNXR97320

22. Nucleoside-Diphosphate Kinase (ATP:dGDP) (NDPK5), EC 2.7.4.6
   ATP + dGDP <-> ADP + dGTP  (cytoplasm)
   Genes: O5G_RS0102215
   Rhea 27693; KEGG R01857; MetaNetX MNXR96118

23. Deoxyuridine Phosphorylase (DURIPP), EC 2.4.2.1, 2.4.2.2, 2.4.2.3, 2.4.2.4
   Deoxyuridine + hydrogenphosphate <-> 2-Deoxy-D-ribose 1-phosphate + uracil  (cytoplasm)
   Genes: O5G_RS0116065
   Rhea 22827; KEGG R02484; MetaNetX MNXR97818

24. IMP Dehydrogenase (IMPD), EC 1.1.1.205
   Water + IMP + Nicotinamide adenine dinucleotide -> proton + Nicotinamide adenine dinucleotide - reduced + Xanthosine 5-phosphate  (cytoplasm)
   Genes: O5G_RS0102295
   Rhea 11711; KEGG R01130; MetaNetX MNXR100830

25. GMP Synthase (GMPS2), EC 6.3.5.2
   ATP + L-glutamine + Water + Xanthosine 5-phosphate -> AMP + L-glutamate + GMP + 2 proton + Diphosphate  (cytoplasm)
   Rhea 11683; KEGG R01231; MetaNetX MNXR100384

26. Guanylate Kinase (GMP:ATP) (GK1), EC 2.7.4.8
   ATP + GMP <-> ADP + GDP  (cytoplasm)
   Genes: O5G_RS0115950 or O5G_RS0105570
   Rhea 20783; KEGG R00332; MetaNetX MNXR100144

27. guanylate kinase (GMPdATP) (GK2), EC 2.7.4.8
   dATP + GMP <-> dADP + GDP  (cytoplasm)
   Genes: O5G_RS0105570 or O5G_RS0115950
   MetaNetX MNXR69139

28. Nucleoside-Diphosphate Kinase (ATP:dADP) (NDPK8), EC 2.7.4.6
   ATP + dADP <-> ADP + dATP  (cytoplasm)
   Genes: O5G_RS0102215
   Rhea 27677; KEGG R01137; MetaNetX MNXR101940

29. ATP:AMP Phosphotransferase Ec:2.7.4.11 (r0345)
   ATP + dAMP(2-) <-> ADP + dADP  (cytoplasm)
   Genes: O5G_RS0106505
   MetaNetX MNXR68634

30. 5-Nucleotidase (GMP) (NTD9), EC 3.1.3.5
   GMP + Water -> Guanosine + hydrogenphosphate  (cytoplasm)
   Genes: O5G_RS0118945
   Rhea 27717; KEGG R01227; MetaNetX MNXR100381

31. Guanosine ribohydrolase (GNNUC), EC 3.2.2.1
   Guanosine + Water -> Guanine + D-ribose  (cytoplasm)
   Genes: O5G_RS0111420
   MetaNetX MNXR69180

32. 5-Nucleotidase (XMP) (NTD10), EC 3.1.3.5
   Water + Xanthosine 5-phosphate -> hydrogenphosphate + xanthosine  (cytoplasm)
   Genes: O5G_RS0118945
   Rhea 28533; KEGG R02719; MetaNetX MNXR102029

33. Xanthosine hydrolase (XTSNH), EC 3.2.2.8
   Water + xanthosine -> D-ribose + Xanthine  (cytoplasm)
   Genes: O5G_RS0111420
   MetaNetX MNXR70077

34. Inosine hydrolase (INSH), EC 3.2.2.8
   Water + Inosine -> Hypoxanthine + D-ribose  (cytoplasm)
   Genes: O5G_RS0111420
   MetaNetX MNXR69281

35. hypoxanthine dehydrogenase (HXAND), EC 1.17.1.4
   Water + Hypoxanthine + Nicotinamide adenine dinucleotide -> proton + Nicotinamide adenine dinucleotide - reduced + Xanthine  (cytoplasm)
   Genes: O5G_RS0108745 or O5G_RS0108740 or O5G_RS0108740
   Rhea 24673; KEGG R01768; MetaNetX MNXR100747

36. Nucleoside-Diphosphate Kinase (ATP:GDP) (NDPK1), EC 2.7.4.6
   ATP + GDP <-> ADP + GTP  (cytoplasm)
   Genes: O5G_RS0102215
   Rhea 27689; KEGG R00330; MetaNetX MNXR96119

37. 5-Nucleotidase (dAMP) (NTD6), EC 3.1.3.5, 3.1.3.89
   dAMP(2-) + Water -> 2-deoxyadenosine + hydrogenphosphate  (cytoplasm)
   Genes: O5G_RS0118945
   Rhea 29374; KEGG R02088; MetaNetX MNXR102036

38. Deoxyadenosine Deaminase (DADA), EC 3.5.4.4
   2-deoxyadenosine + Water + proton -> Deoxyinosine + Ammonium  (cytoplasm)
   Genes: O5G_RS0109315
   Rhea 28193; KEGG R02556; MetaNetX MNXR97076

39. 5-Nucleotidase (AMP) (NTD7), EC 3.1.3.5
   AMP + Water -> Adenosine + hydrogenphosphate  (cytoplasm)
   Genes: O5G_RS0118945
   Rhea 29378; KEGG R00183; MetaNetX MNXR102037

40. 5-Nucleotidase (dGMP) (NTD8), EC 3.1.3.5, 3.1.3.89
   dGMP + Water -> Deoxyguanosine + hydrogenphosphate  (cytoplasm)
   Genes: O5G_RS0118945
   Rhea 29382; KEGG R01968; MetaNetX MNXR102038

41. guanosine-3,5-bis(diphosphate) 3-diphosphatase (PPGPPDP), EC 3.1.7.2
   Water + Guanosine 3,5-bis(diphosphate) -> GDP + Diphosphate  (cytoplasm)
   Genes: O5G_RS0115960 or O5G_RS0103715
   MetaNetX MNXR69771

42. Ribonucleoside-Diphosphate Reductase (ADP) (RNDR1), EC 1.17.4.1
   ADP + Reduced thioredoxin -> dADP + Water + Oxidized thioredoxin  (cytoplasm)
   Genes: O5G_RS0105705 or O5G_RS0105290
   KEGG R02017; MetaNetX MNXR104060

43. Ribonucleoside-Diphosphate Reductase (GDP) (RNDR2), EC 1.17.4.1
   GDP + Reduced thioredoxin -> dGDP + Water + Oxidized thioredoxin  (cytoplasm)
   Genes: O5G_RS0105705 or O5G_RS0105290
   KEGG R02019; MetaNetX MNXR104062

44. Ribonucleoside-Diphosphate Reductase (UDP) (RNDR4), EC 1.17.4.1
   Reduced thioredoxin + UDP -> dUDP + Water + Oxidized thioredoxin  (cytoplasm)
   Genes: O5G_RS0105705 or O5G_RS0105290
   KEGG R02018; MetaNetX MNXR104066

45. Sulfate Adenylyltransferase (SADT), EC 2.7.7.4
   ATP + proton + sulfate -> 5-adenylyl sulfate(2-) + Diphosphate  (cytoplasm)
   Genes: O5G_RS0107255 or O5G_RS0107250
   KEGG R00529; MetaNetX MNXR104240

46. Adenylyl-Sulfate Kinase (ADSK), EC 2.7.1.25
   5-adenylyl sulfate(2-) + ATP -> ADP + proton + Phosphoadenosine phosphosulfate  (cytoplasm)
   Genes: O5G_RS0107250
   Rhea 24155; KEGG R00509; MetaNetX MNXR95159

47. Thymidylate Synthase (TMDS), EC 2.1.1.45
   dUMP + 5,10-Methylenetetrahydrofolate -> 7,8-Dihydrofolate + dTMP  (cytoplasm)
   Genes: O5G_RS0122515
   KEGG R02101; MetaNetX MNXR104889

48. DTMP Kinase (DTMPK), EC 2.7.4.12, 2.7.4.13, 2.7.4.9
   ATP + dTMP -> ADP + dTDP  (cytoplasm)
   Genes: O5G_RS0104295 or O5G_RS0112790
   Rhea 13520; KEGG R02094; MetaNetX MNXR97804

49. Nucleoside-Diphosphate Kinase (ATP:dTDP) (NDPK4), EC 2.7.4.6
   ATP + dTDP <-> ADP + dTTP  (cytoplasm)
   Genes: O5G_RS0102215
   Rhea 27685; KEGG R02093; MetaNetX MNXR101937

50. UMP Kinase (UMPK), EC 2.7.4.14, 2.7.4.22, 2.7.4.4
   ATP + UMP <-> ADP + UDP  (cytoplasm)
   KEGG R00158; MetaNetX MNXR105118

51. ITPcytidine 5-phosphotransferase (CYTDK3), EC 2.7.4.14
   Cytidine + ITP(3-) -> CMP + proton + IDP(3-)  (cytoplasm)
   Genes: O5G_RS0108915
   MetaNetX MNXR73711

52. Nucleoside-Diphosphate Kinase (ATP:IDP) (NDPK9), EC 2.7.4.6
   ATP + IDP(3-) <-> ADP + ITP(3-)  (cytoplasm)
   Genes: O5G_RS0102215
   Rhea 30350; KEGG R00722; MetaNetX MNXR101941

Genes: O5G_RS0106505, O5G_RS23715, O5G_RS0110775, O5G_RS0110115, O5G_RS0107250, O5G_RS0109965, O5G_RS0100660, O5G_RS0114310, O5G_RS0117285, O5G_RS0106285, O5G_RS0108915, O5G_RS0109315, O5G_RS0102750, O5G_RS0105570, O5G_RS0115950, O5G_RS0104295, O5G_RS0112790, O5G_RS0116065, O5G_RS0111420, O5G_RS0108745, O5G_RS0108740, O5G_RS0102295, O5G_RS0102215, O5G_RS0118945, O5G_RS0115960, O5G_RS0103715, O5G_RS0105705, O5G_RS0105290, O5G_RS0107255, O5G_RS0122515